# Phenylalanine metabolism - Streptomyces sp. PAMC 26508
KEGG pathway strp00360
Organism: Streptomyces sp. PAMC 26508 (Prokaryotes > Bacteria > Actinomycetota > Streptomyces)
Projected from a reference pathway through KEGG orthologs, so not all of it need apply to this organism.
Class: Metabolism > Amino acid metabolism

Phenylacetate degradation, phenylaxetate => acetyl-CoA/succinyl-CoA (module M00878, partly present):
Step 1: Phenylacetic acid => Phenylacetyl-CoA. ATP + Phenylacetic acid + CoA <=> AMP + Diphosphate + Phenylacetyl-CoA (R02539, EC 6.2.1.30). Catalysed by phenylacetate-CoA ligase: paaF (F750_0554).
Step 2: Phenylacetyl-CoA => 2-(1,2-Epoxy-1,2-dihydrophenyl)acetyl-CoA. Phenylacetyl-CoA + Oxygen + NADPH + H+ <=> 2-(1,2-Epoxy-1,2-dihydrophenyl)acetyl-CoA + H2O + NADP+ (R09838, EC 1.14.13.149). Catalysed by ring-1,2-phenylacetyl-CoA epoxidase subunit PaaA: paaG (F750_3528); ring-1,2-phenylacetyl-CoA epoxidase subunit PaaB: paaH (F750_3529); ring-1,2-phenylacetyl-CoA epoxidase subunit PaaC: paaI (F750_3530); ring-1,2-phenylacetyl-CoA epoxidase subunit PaaD: paaJ (F750_3531); ring-1,2-phenylacetyl-CoA epoxidase subunit PaaE: paaK (F750_3532).
Step 3: 2-(1,2-Epoxy-1,2-dihydrophenyl)acetyl-CoA <=> 2-Oxepin-2(3H)-ylideneacetyl-CoA (R09837, EC 5.3.3.18). Catalysed by 2-(1,2-epoxy-1,2-dihydrophenyl)acetyl-CoA isomerase: F750_4660.
Step 4: 2-Oxepin-2(3H)-ylideneacetyl-CoA => 3-Oxo-5,6-dehydrosuberyl-CoA semialdehyde. Reaction R09836. No gene is listed for this step.
Step 5: 3-Oxo-5,6-dehydrosuberyl-CoA semialdehyde => 3-Oxo-5,6-dehydrosuberyl-CoA. Reaction R09820. No gene is listed for this step.
Step 6: 3-Oxo-5,6-dehydrosuberyl-CoA => 5-Carboxy-2-pentenoyl-CoA. 3-Oxo-5,6-dehydrosuberyl-CoA + CoA <=> 5-Carboxy-2-pentenoyl-CoA + Acetyl-CoA (R09839, EC 2.3.1.223). Catalysed by 2-(1,2-epoxy-1,2-dihydrophenyl)acetyl-CoA isomerase: F750_4660.
Step 7: 5-Carboxy-2-pentenoyl-CoA => (3S)-3-Hydroxyadipyl-CoA. 5-Carboxy-2-pentenoyl-CoA + H2O <=> (3S)-3-Hydroxyadipyl-CoA (R06942, EC 4.2.1.17). Catalysed by enoyl-CoA hydratase: F750_4949.
Step 8: (3S)-3-Hydroxyadipyl-CoA => 3-Oxoadipyl-CoA. (3S)-3-Hydroxyadipyl-CoA + NAD+ <=> 3-Oxoadipyl-CoA + NADH + H+ (R06941, EC 1.1.1.157). Catalysed by 3-hydroxybutyryl-CoA dehydrogenase: 3-hydroxybutyryl-CoA dehydrogenase (F750_1386), 3-hydroxybutyryl-CoA dehydrogenase (F750_4881), F750_5707, 3-hydroxybutyryl-CoA dehydrogenase (F750_5953).
Step 9: 3-Oxoadipyl-CoA => Succinyl-CoA. Reaction R00829. No gene is listed for this step.

Further reactions:
- trans-Cinnamate => cis-3-(3-Carboxyethenyl)-3,5-cyclohexadiene-1,2-diol. trans-Cinnamate + Oxygen + NADH + H+ <=> cis-3-(3-Carboxyethenyl)-3,5-cyclohexadiene-1,2-diol + NAD+ (R06783, EC 1.14.12.19). Catalysed by 3-phenylpropionate/trans-cinnamate dioxygenase ferredoxin reductase component: F750_1970, F750_2319; 3-phenylpropionate/trans-cinnamate dioxygenase ferredoxin component: F750_1782.
- Phenylpropanoate => cis-3-(Carboxy-ethyl)-3,5-cyclo-hexadiene-1,2-diol. Phenylpropanoate + Oxygen + NADH + H+ <=> cis-3-(Carboxy-ethyl)-3,5-cyclo-hexadiene-1,2-diol + NAD+ (R06782, EC 1.14.12.19). Catalysed by 3-phenylpropionate/trans-cinnamate dioxygenase ferredoxin reductase component: F750_1970, F750_2319; 3-phenylpropionate/trans-cinnamate dioxygenase ferredoxin component: F750_1782.
- Phenylpyruvate <=> L-Phenylalanine. L-Phenylalanine + 2-Oxoglutarate <=> Phenylpyruvate + L-Glutamate (R00694, EC 2.6.1.1, 2.6.1.9). Catalysed by aspartate aminotransferase: F750_4244; histidinol-phosphate aminotransferase: F750_1717, F750_1912, F750_3628.
- Phenylpyruvate => 2-Hydroxyphenylacetate. Phenylpyruvate + Oxygen <=> 2-Hydroxyphenylacetate + CO2 (R01372, EC 1.13.11.27). Catalysed by 4-hydroxyphenylpyruvate dioxygenase: F750_2753.
- 2-Phenylacetamide => Phenylacetic acid. 2-Phenylacetamide + H2O <=> Phenylacetic acid + Ammonia (R02540, EC 3.5.1.4). Catalysed by amidase: F750_5901.
- Phenylethyl alcohol <=> Phenylacetaldehyde. Phenylethyl alcohol + NAD+ <=> Phenylacetaldehyde + NADH + H+ (R02611, EC 1.1.1.90). Catalysed by aryl-alcohol dehydrogenase: F750_0449.
